De Novo Triacylglycerol Biosynthesis TG(i-24:0/i-17:0/12:0) (PW167907)

Organism: Bos taurus
Category: Metabolic
Propagated by homology from PW044023

Summary
A triglyceride (TG, triacylglycerol, TAG, or triacylglyceride) is an ester derived from glycerol and three fatty acids. Triglycerides are the main constituents of body fat in humans and other animals, as well as vegetable fat. They are also present in the blood to enable the bidirectional transference of adipose fat and blood glucose from the liver, and are a major component of human skin oils. (Wikipedia) De novo biosynthesis of triglycerides is also known as the phosphatidic acid pathway, and it is mainly associated with the liver and adipose tissue. All membrane-localized enzymes are coloured dark green in the image. First, dihydroxyacetone phosphate (or glycerone phosphate) from glycolysis is used by the cytosolic enzyme glycerol-3-phosphate dehydrogenase [NAD(+)] to synthesize sn-glycerol 3-phosphate. Second, the mitochondrial outer membrane enzyme glycerol-3-phosphate acyltransferase esterifies an acyl-group to the sn-1 position of sn-glycerol 3-phosphate to form 1-acyl-sn-glycerol 3-phosphate (lysophosphatidic acid or LPA). The next three steps are localized to the endoplasmic reticulum membrane. The enzyme 1-acyl-sn-glycerol-3-phosphate acyltransferase converts LPA into phosphatidic acid (1,2-diacyl-sn-glycerol 3-phosphate) by esterifying an acyl-group to the sn-2 position of the glycerol backbone. Next, magnesium-dependent phosphatidate phosphatase catalyzes the conversion of phosphatidic acid into diacylglycerol. Last, the enzyme diacylglycerol O-acyltransferase synthesizes triacylglycerol from diacylglycerol and a fatty acyl-CoA.

Proteins
Glycerol-3-phosphate dehydrogenase [NAD(+)], cytoplasmic (GPD1, Q5EA88)

Metabolites
Coenzyme A; DG(i-24:0/i-17:0/0:0); Dihydroxyacetone phosphate; Glycerol 3-phosphate; Hydrogen Ion; Isoheptadecanoyl-CoA; Isotetracosanoyl-CoA; Lauroyl-CoA; LysoPA(i-24:0/0:0); NAD; NADH; PA(i-24:0/i-17:0); Phosphate; TG(i-24:0/i-17:0/12:0); Water

Reactions among these elements
1. Dihydroxyacetone phosphate + NADH => Glycerol 3-phosphate + NAD; catalyst: Glycerol-3-phosphate dehydrogenase [NAD(+)], cytoplasmic (GPD1)
2. Isotetracosanoyl-CoA + Glycerol 3-phosphate => Coenzyme A + LysoPA(i-24:0/0:0); catalyst: Glycerol-3-phosphate acyltransferase (GNPAT)
3. LysoPA(i-24:0/0:0) + Isoheptadecanoyl-CoA => Coenzyme A + PA(i-24:0/i-17:0); catalyst: 1-Acyl-sn-glycerol-3-phosphate acyltransferase (AGPAT1)
4. PA(i-24:0/i-17:0) + Water => DG(i-24:0/i-17:0/0:0) + Phosphate; catalyst: Phosphatidate phosphatase
5. DG(i-24:0/i-17:0/0:0) + Lauroyl-CoA => TG(i-24:0/i-17:0/12:0) + Coenzyme A; catalyst: Diacylglycerol O-acyltransferase